Phenylpropanoid biosynthesis in Bacillus cereus BAG1X2 1
Subsystem of AGORA2 Bacillus cereus BAG1X2 1, a genome-scale metabolic model of Bacillus cereus BAG1X2 1, version 2.01. It holds 4 reactions and 2 genes.

- Coniferaldehyde + Water + Nicotinamide adenine dinucleotide phosphate <=> Ferulate + 2 proton + Nicotinamide adenine dinucleotide phosphate - reduced in the cytosol. Coniferyl aldehyde:NADP oxidoreductase, encoded by WP_016080167.1 or ICI_RS21390.
- Coniferaldehyde + Water + Nicotinamide adenine dinucleotide <=> Ferulate + 2 proton + Nicotinamide adenine dinucleotide - reduced in the cytosol. Coniferyl aldehyde:NAD oxidoreductase, encoded by ICI_RS21390 or WP_016080167.1.
- Water + Nicotinamide adenine dinucleotide phosphate + Sinapaldehyde <=> 2 proton + Nicotinamide adenine dinucleotide phosphate - reduced + Sinapate in the cytosol. sinapoyl aldehyde:NADP oxidoreductase, encoded by ICI_RS21390 or WP_016080167.1.
- Water + Nicotinamide adenine dinucleotide + Sinapaldehyde <=> 2 proton + Nicotinamide adenine dinucleotide - reduced + Sinapate in the cytosol. sinapoyl aldehyde:NAD oxidoreductase, encoded by WP_016080167.1 or ICI_RS21390.

Genes: WP_016080167.1, ICI_RS21390